Organism: Saccharomyces cerevisiae S288C
Source: YMDB

Reactions of these enzymes among the pathway's metabolites
1. PA(10:0/20:1(13Z)) + Hydrogen Ion + Cytidine triphosphate => Pyrophosphate + CDP-DG(10:0/20:1(13Z)); enzyme: Phosphatidate cytidylyltransferase (CDS1), Phosphatidate cytidylyltransferase, mitochondrial (TAM41)
2. CDP-DG(10:0/20:1(13Z)) + Glycerol 3-phosphate => PGP(10:0/20:1(13Z)) + Hydrogen Ion + Cytidine monophosphate; enzyme: CDP-diacylglycerol--glycerol-3-phosphate 3-phosphatidyltransferase (PGS1)
3. PGP(10:0/20:1(13Z)) + Water => Phosphate + PG(10:0/20:1(13Z)); enzyme: Phosphatidylglycerophosphatase GEP4, mitochondrial (GEP4)
4. PG(10:0/20:1(13Z)) + CDP-DG(20:1(11Z)/20:1(13Z)) => Cytidine monophosphate + Hydrogen Ion + CL(10:0/20:1(13Z)/20:1(11Z)/20:1(13Z)); enzyme: Cardiolipin synthase (CRD1)
5. CL(10:0/20:1(13Z)/20:1(11Z)/20:1(13Z)) => 1-MLCL(0:0/16:0/16:0/16:0); enzyme: Cld1p (N1P9W4)
6. 2-MLCL(16:0/16:0/16:0/0:0) => CL(10:0/20:1(13Z)/20:1(11Z)/20:1(13Z)); enzyme: Taz1p (N1NWI7)

Proteins
Probable 1-acyl-sn-glycerol-3-phosphate acyltransferase (SLC1, YDL052C, P33333); Glycerol-3-phosphate O-acyltransferase 1 (GPT1, YBL011W, P32784); Glycerol-3-phosphate O-acyltransferase 2 (GPT2, YKR067W, P36148); Lysophospholipid acyltransferase (ALE1, YOR175C, Q08548); CDP-diacylglycerol--glycerol-3-phosphate 3-phosphatidyltransferase (PGS1, YCL004W, P25578); Phosphatidate cytidylyltransferase (CDS1, YBR029C, P38221); Cardiolipin synthase (CRD1, YDL142C, Q07560); Lipase 5 (TGL5, YOR081C, Q12043); Lipase 4 (TGL4, YKR089C, P36165); Phosphatidylglycerophosphatase GEP4, mitochondrial (GEP4, YHR100C, P38812); Taz1p (N1NWI7); Cld1p (N1P9W4); Mitochondrial distribution and morphology protein 35 (MDM35, YKL053C-A, O60200); Mitochondrial distribution and morphology protein 10 (MDM10, YAL010C, P18409); Maintenance of mitochondrial morphology protein 1 (MMM1, YLL006W, P41800); Mitochondrial distribution and morphology protein 34 (MDM34, YGL219C, P53083); Phosphatidate cytidylyltransferase, mitochondrial (TAM41, YGR046W, P53230); Protein UPS1, mitochondrial (UPS1, YLR193C, Q05776); Lysophosphatidic acid:oleoyl-CoA acyltransferase 1 (LOA1, YPR139C, Q06508); Mitochondrial distribution and morphology protein 12 (MDM12, YOL009C, Q92328)

Metabolites
Coenzyme A; Glycerol 3-phosphate; Pyrophosphate; LPA(16:0/0:0); Cytidine triphosphate; Palmityl-CoA; Dihydroxyacetone phosphate; Cytidine monophosphate; NADPH; NADP; hexadec-2-enoyl-CoA; palmitoyl-CoA; hydron; water; phosphate; PA(16:0/16:1(9Z)); CL(10:0/20:1(13Z)/20:1(11Z)/20:1(13Z)); 1-MLCL(0:0/16:0/16:0/16:0); 2-MLCL(16:0/16:0/16:0/0:0); CDP-DG(10:0/20:1(13Z)); CDP-DG(20:1(11Z)/20:1(13Z)); PA(10:0/20:1(13Z)); PGP(10:0/20:1(13Z)); PG(10:0/20:1(13Z)); Glycerone phosphate

Pathway: Cardiolipin Biosynthesis CL(10:0/20:1(13Z)/20:1(11Z)/20:1(13Z)) (PW005842)